Pathway: RNA polymerase - Enterobacter sp. N18-03635
KEGG pathway enb03020
Organism: Enterobacter sp. N18-03635 (Prokaryotes > Bacteria > Enterobacteria > Enterobacter)
Projected from a reference pathway through KEGG orthologs, so not all of it need apply to this organism.
Class: Genetic Information Processing > Transcription

[Genes]
* rpoB (ELK40_01795): DNA-directed RNA polymerase subunit beta [K03043; EC 2.7.7.6]
* rpoC (ELK40_01800): DNA-directed RNA polymerase subunit beta' [K03046; EC 2.7.7.6]
* ELK40_20600: DNA-directed RNA polymerase subunit alpha [K03040; EC 2.7.7.6]
* ELK40_01140: DNA-directed RNA polymerase subunit omega [K03060; EC 2.7.7.6]
